Pathway: Metabolic pathways - Purpureocillium lilacinum (part 4 of 10)
KEGG pathway plj01100
Organism: Purpureocillium lilacinum (Eukaryotes > Fungi > Ascomycetes > Sordariomycetes)
Derived from the reference map by orthology, which does not show that the pathway is active here.

Phosphatidylethanolamine (PE) biosynthesis, PA => PS => PE (module M00093, complete in this genome)
3. Phosphatidylserine <=> Phosphatidylethanolamine. Phosphatidylserine <=> Phosphatidylethanolamine + CO2 (R02055, EC 4.1.1.65). Catalysed by phosphatidylserine decarboxylase: PLICBS_001299 (28882696), PLICBS_006188 (28885010), PLICBS_007900 (28886432), PLICBS_010318 (28891629), PLICBS_004059 (28891780).

Arginine biosynthesis, ornithine => arginine (module M00844, complete in this genome)
1. Carbamoyl phosphate + L-Ornithine <=> L-Citrulline. Carbamoyl phosphate + L-Ornithine <=> Orthophosphate + L-Citrulline (R01398, EC 2.1.3.3). Catalysed by ornithine carbamoyltransferase: PLICBS_008424 (28889106).
2. L-Citrulline + L-Aspartate <=> N-(L-Arginino)succinate. ATP + L-Citrulline + L-Aspartate <=> AMP + Diphosphate + N-(L-Arginino)succinate (R01954, EC 6.3.4.5). Catalysed by argininosuccinate synthase: PLICBS_004839 (28890828).
3. N-(L-Arginino)succinate <=> L-Arginine + Fumarate. N-(L-Arginino)succinate <=> Fumarate + L-Arginine (R01086, EC 4.3.2.1). Catalysed by argininosuccinate lyase: PLICBS_006245 (28885072).

Glycogen biosynthesis, glucose-1P => glycogen/starch (module M00854, complete in this genome)
1. D-Glucose 1-phosphate <=> UDP-glucose. Reaction R00289 (PLICBS_002439), as in step 3 of module M00549.
2. UDP-glucose <=> Amylose. UDP-glucose + Amylose <=> UDP + Amylose (R00292, EC 2.4.1.11). Catalysed by glycogen synthase: PLICBS_009415 (28890079); glycogenin: PLICBS_001285 (28882709).
3. From the substrate of step 1: D-Glucose 1-phosphate <=> ADP-glucose. Reaction R00948. No gene is listed for this step.
4. ADP-glucose <=> Amylose. Reaction R02421. No gene is listed for this step.
5. Amylose <=> Starch (R02110, EC 2.4.1.18). Catalysed by 1,4-alpha-glucan branching enzyme: PLICBS_002339 (28887038).

Ergothioneine biosynthesis, fungi, histidine => ergothioneine (module M01061, complete in this genome)
1. L-Histidine <=> Hercynine. L-Histidine + 3 S-Adenosyl-L-methionine + H+ <=> Hercynine + 3 S-Adenosyl-L-homocysteine (R01169, EC 2.1.1.44). Catalysed by L-histidine Nalpha-methyltransferase / hercynylcysteine S-oxide synthase: PLICBS_000469 (28883580).
2. Hercynine <=> S-(Hercyn-2-yl)-L-cysteine S-oxide. Hercynine + L-Cysteine + Oxygen <=> S-(Hercyn-2-yl)-L-cysteine S-oxide + H2O (R11014, EC 1.21.3.10). Catalysed by L-histidine Nalpha-methyltransferase / hercynylcysteine S-oxide synthase: PLICBS_000469.
3. S-(Hercyn-2-yl)-L-cysteine S-oxide <=> Ergothioneine. S-(Hercyn-2-yl)-L-cysteine S-oxide + Reduced acceptor <=> Ergothioneine + Pyruvate + Ammonia + Acceptor (R11023, EC 4.4.1.36). Catalysed by hercynylcysteine S-oxide lyase: PLICBS_010478 (28891447), PLICBS_010477 (28891448).

GDP-Man biosynthesis, Man => GDP-Man (module M01015, complete in this genome)
1. D-Mannose <=> D-Mannose 6-phosphate. ATP + D-Mannose <=> ADP + D-Mannose 6-phosphate (R01326, EC 2.7.1.1). Catalysed by hexokinase: PLICBS_001616, PLICBS_006086, PLICBS_002458, PLICBS_006402.
2. D-Mannose 6-phosphate <=> D-Mannose 1-phosphate (R01818, EC 5.4.2.8). Catalysed by phosphomannomutase: PLICBS_002685 (90642710).
3. D-Mannose 1-phosphate <=> GDP-mannose. GTP + D-Mannose 1-phosphate <=> Diphosphate + GDP-mannose (R00885, EC 2.7.7.13). Catalysed by mannose-1-phosphate guanylyltransferase: PLICBS_007855 (28886376), PLICBS_010567 (28891349).

Polyamine biosynthesis, arginine => ornithine => putrescine (module M00134, complete in this genome)
1. L-Arginine <=> L-Ornithine. L-Arginine + H2O <=> L-Ornithine + Urea (R00551, EC 3.5.3.1). Catalysed by arginase: PLICBS_005509 (28884234), PLICBS_003804 (28888630).
2. L-Ornithine <=> Putrescine. L-Ornithine <=> Putrescine + CO2 (R00670, EC 4.1.1.17). Catalysed by ornithine decarboxylase: PLICBS_009131 (28888696).

Glutathione biosynthesis, glutamate => glutathione (module M00118, complete in this genome)
1. L-Glutamate <=> gamma-L-Glutamyl-L-cysteine. ATP + L-Glutamate + L-Cysteine <=> ADP + Orthophosphate + gamma-L-Glutamyl-L-cysteine (R00894, EC 6.3.2.2). Catalysed by glutamate---cysteine ligase catalytic subunit: PLICBS_010416 (28891517); glutamate---cysteine ligase regulatory subunit: PLICBS_010385 (28891550).
2. gamma-L-Glutamyl-L-cysteine <=> Glutathione. ATP + gamma-L-Glutamyl-L-cysteine + Glycine <=> ADP + Orthophosphate + Glutathione (R00497, EC 6.3.2.3). Catalysed by glutathione synthase: PLICBS_003006 (28887775).

Sphingosine degradation (module M00100, complete in this genome)
1. Sphingosine <=> Sphingosine 1-phosphate. Sphingosine + ATP <=> Sphingosine 1-phosphate + ADP (R01926, EC 2.7.1.91). Catalysed by sphingosine kinase: PLICBS_006876 (28885306).
2. Sphingosine 1-phosphate <=> Ethanolamine phosphate. Sphingosine 1-phosphate <=> Ethanolamine phosphate + Hexadecenal (R06516, EC 4.1.2.27). Catalysed by sphinganine-1-phosphate aldolase: PLICBS_007456 (28885942).

Glycogen degradation, glycogen => glucose-6P (module M00855, complete in this genome)
1. Starch <=> D-Glucose 1-phosphate. Starch + Orthophosphate <=> Amylose + D-Glucose 1-phosphate (R02111, EC 2.4.1.1). Catalysed by glycogen phosphorylase: PLICBS_001025 (28882958); glycogen debranching enzyme: PLICBS_000304 (28883758).
2. D-Glucose 1-phosphate <=> D-Glucose 6-phosphate (R08639, EC 5.4.2.2). Catalysed by phosphoglucomutase: PLICBS_002579.

Lipoic acid biosynthesis, eukaryotes, octanoyl-ACP => dihydrolipoyl-H (module M00882, complete in this genome)
1. Octanoyl-[acp] <=> [Glycine cleavage system H]-N6-octanoyl-L-lysine. Octanoyl-[acp] + Glycine cleavage system H <=> [Glycine cleavage system H]-N6-octanoyl-L-lysine + Acyl-carrier protein (R12428, EC 2.3.1.181). Catalysed by lipoyl(octanoyl) transferase 2: PLICBS_003266 (28888055).
2. [Glycine cleavage system H]-N6-octanoyl-L-lysine <=> Dihydrolipoylprotein. [Glycine cleavage system H]-N6-octanoyl-L-lysine + [Fe-S] cluster scaffold protein carrying a [4Fe-4S]2+ cluster + 2 S-Adenosyl-L-methionine + 2 Reduced [2Fe-2S] ferredoxin + 8 H+ <=> Dihydrolipoylprotein + [Fe-S] cluster scaffold protein + 2 Hydrogen sulfide + 4 Fe2+ + 2 L-Methionine + 2 5'-Deoxyadenosine + 2 Oxidized [2Fe-2S] ferredoxin (R12424, EC 2.8.1.8). Catalysed by lipoyl synthase: PLICBS_003417 (28888211).

Ferricrocin biosynthesis, ornithine => ferricrocin (module M01070, complete in this genome)
1. L-Ornithine <=> N5-Hydroxy-L-ornithine. L-Ornithine + NADPH + H+ + Oxygen <=> N5-Hydroxy-L-ornithine + NADP+ + H2O (R10789, EC 1.14.13.195, 1.14.13.196). Catalysed by L-ornithine N5-monooxygenase: PLICBS_007871 (28886398).
2. N5-Hydroxy-L-ornithine <=> N5-Acetyl-N5-hydroxy-L-ornithine. N5-Hydroxy-L-ornithine + Acetyl-CoA <=> N5-Acetyl-N5-hydroxy-L-ornithine + CoA (R13749, EC 2.3.1.-). Catalysed by N5-hydroxyornithine acetyltransferase: PLICBS_007537 (28886025).
3. N5-Acetyl-N5-hydroxy-L-ornithine <=> Ferricrocin. 3 N5-Acetyl-N5-hydroxy-L-ornithine + 2 Glycine + L-Serine <=> Ferricrocin (R13750). Catalysed by ferricrocin synthase: PLICBS_007872 (28886401).

Fatty acid elongation in mitochondria (module M00085, partly present)
1. Acyl-CoA + Acetyl-CoA => 3-Oxoacyl-CoA. Reaction R00391. No gene is listed for this step.
2. 3-Oxoacyl-CoA => (3S)-3-Hydroxyacyl-CoA. (3S)-3-Hydroxyacyl-CoA + NAD+ <=> 3-Oxoacyl-CoA + NADH + H+ (R01778, EC 1.1.1.35). Catalysed by 3-hydroxyacyl-CoA dehydrogenase: PLICBS_003887, PLICBS_000073.
3. (3S)-3-Hydroxyacyl-CoA => trans-2,3-Dehydroacyl-CoA. (3S)-3-Hydroxyacyl-CoA <=> trans-2,3-Dehydroacyl-CoA + H2O (R02685, EC 4.2.1.17). Catalysed by enoyl-CoA hydratase: PLICBS_000434, PLICBS_002967.
4. trans-2,3-Dehydroacyl-CoA => Acyl-CoA. Acyl-CoA + NADP+ <=> trans-2,3-Dehydroacyl-CoA + NADPH + H+ (R07162, EC 1.3.1.38). Catalysed by mitochondrial enoyl-[acyl-carrier protein] reductase / trans-2-enoyl-CoA reductase: PLICBS_001554.
5. From the substrate of step 1: Butanoyl-CoA + Acetyl-CoA <=> 3-Oxohexanoyl-CoA. Reaction R01177 (PLICBS_000864, PLICBS_010077, PLICBS_005960, PLICBS_007616, PLICBS_010457), as in step 24 of module M00087.
6. 3-Oxohexanoyl-CoA <=> (S)-Hydroxyhexanoyl-CoA. Reaction R04748 (PLICBS_003887, PLICBS_000073), as in step 23 of module M00087.
7. (S)-Hydroxyhexanoyl-CoA <=> trans-Hex-2-enoyl-CoA. Reaction R04749 (PLICBS_000434, PLICBS_002967), as in step 22 of module M00087.
8. trans-Hex-2-enoyl-CoA <=> Hexanoyl-CoA. trans-Hex-2-enoyl-CoA + NADPH + H+ <=> Hexanoyl-CoA + NADP+ (R06985, EC 1.3.1.38). Catalysed by mitochondrial enoyl-[acyl-carrier protein] reductase / trans-2-enoyl-CoA reductase: PLICBS_001554.
9. Hexanoyl-CoA + Acetyl-CoA <=> 3-Oxooctanoyl-CoA. Reaction R04747 (PLICBS_005960, PLICBS_007616, PLICBS_010457), as in step 20 of module M00087.
10. 3-Oxooctanoyl-CoA <=> (S)-3-Hydroxyoctanoyl-CoA. Reaction R04745 (PLICBS_003887, PLICBS_000073), as in step 19 of module M00087.
11. (S)-3-Hydroxyoctanoyl-CoA <=> trans-Oct-2-enoyl-CoA. Reaction R04746 (PLICBS_000434, PLICBS_002967), as in step 18 of module M00087.
12. trans-Oct-2-enoyl-CoA <=> Octanoyl-CoA. Octanoyl-CoA + NADP+ <=> trans-Oct-2-enoyl-CoA + NADPH + H+ (R03776, EC 1.3.1.38). Catalysed by mitochondrial enoyl-[acyl-carrier protein] reductase / trans-2-enoyl-CoA reductase: PLICBS_001554.
13. Octanoyl-CoA + Acetyl-CoA <=> 3-Oxodecanoyl-CoA. Reaction R03778 (PLICBS_005960, PLICBS_007616, PLICBS_010457), as in step 16 of module M00087.
14. 3-Oxodecanoyl-CoA <=> (S)-Hydroxydecanoyl-CoA. Reaction R04743 (PLICBS_003887, PLICBS_000073), as in step 15 of module M00087.
15. (S)-Hydroxydecanoyl-CoA <=> trans-Dec-2-enoyl-CoA. Reaction R04744 (PLICBS_000434, PLICBS_002967), as in step 14 of module M00087.
16. trans-Dec-2-enoyl-CoA <=> Decanoyl-CoA. Decanoyl-CoA + NADP+ <=> trans-Dec-2-enoyl-CoA + NADPH + H+ (R04753, EC 1.3.1.38). Catalysed by mitochondrial enoyl-[acyl-carrier protein] reductase / trans-2-enoyl-CoA reductase: PLICBS_001554.
17. Decanoyl-CoA + Acetyl-CoA <=> 3-Oxododecanoyl-CoA. Reaction R04742 (PLICBS_005960, PLICBS_007616, PLICBS_010457), as in step 12 of module M00087.
18. 3-Oxododecanoyl-CoA <=> (S)-3-Hydroxydodecanoyl-CoA. Reaction R04741 (PLICBS_003887, PLICBS_000073), as in step 11 of module M00087.
19. (S)-3-Hydroxydodecanoyl-CoA <=> 2-trans-Dodecenoyl-CoA. Reaction R04170 (PLICBS_000434, PLICBS_002967), as in step 10 of module M00087.
20. 2-trans-Dodecenoyl-CoA <=> Lauroyl-CoA. Lauroyl-CoA + NADP+ <=> 2-trans-Dodecenoyl-CoA + NADPH + H+ (R03856, EC 1.3.1.38). Catalysed by mitochondrial enoyl-[acyl-carrier protein] reductase / trans-2-enoyl-CoA reductase: PLICBS_001554.
21. Lauroyl-CoA + Acetyl-CoA <=> 3-Oxotetradecanoyl-CoA. Reaction R03858 (PLICBS_005960, PLICBS_007616, PLICBS_010457), as in step 8 of module M00087.
22. 3-Oxotetradecanoyl-CoA <=> (S)-3-Hydroxytetradecanoyl-CoA. Reaction R04739 (PLICBS_003887, PLICBS_000073), as in step 7 of module M00087.
23. (S)-3-Hydroxytetradecanoyl-CoA <=> trans-Tetradec-2-enoyl-CoA. Reaction R04740 (PLICBS_000434, PLICBS_002967), as in step 6 of module M00087.
24. trans-Tetradec-2-enoyl-CoA <=> Tetradecanoyl-CoA. Tetradecanoyl-CoA + NADP+ <=> trans-Tetradec-2-enoyl-CoA + NADPH + H+ (R03989, EC 1.3.1.38). Catalysed by mitochondrial enoyl-[acyl-carrier protein] reductase / trans-2-enoyl-CoA reductase: PLICBS_001554.
25. Tetradecanoyl-CoA + Acetyl-CoA <=> 3-Oxopalmitoyl-CoA. Reaction R03991 (PLICBS_005960, PLICBS_007616, PLICBS_010457), as in step 4 of module M00087.
26. 3-Oxopalmitoyl-CoA <=> (S)-3-Hydroxyhexadecanoyl-CoA. Reaction R04737 (PLICBS_003887, PLICBS_000073), as in step 3 of module M00087.
27. (S)-3-Hydroxyhexadecanoyl-CoA <=> trans-Hexadec-2-enoyl-CoA. Reaction R04738 (PLICBS_000434, PLICBS_002967), as in step 2 of module M00087.
28. trans-Hexadec-2-enoyl-CoA <=> Palmitoyl-CoA. Palmitoyl-CoA + NADP+ <=> trans-Hexadec-2-enoyl-CoA + NADPH + H+ (R01278, EC 1.3.1.38). Catalysed by mitochondrial enoyl-[acyl-carrier protein] reductase / trans-2-enoyl-CoA reductase: PLICBS_001554.

N-glycan precursor biosynthesis (module M00055, partly present)
1. Dolichyl phosphate <=> N-Acetyl-D-glucosaminyldiphosphodolichol. UDP-N-acetyl-alpha-D-glucosamine + Dolichyl phosphate <=> UMP + N-Acetyl-D-glucosaminyldiphosphodolichol (R05969, EC 2.7.8.15). Catalysed by UDP-N-acetylglucosamine--dolichyl-phosphate N-acetylglucosaminephosphotransferase: PLICBS_001041 (28882938).
2. N-Acetyl-D-glucosaminyldiphosphodolichol <=> N,N'-Chitobiosyldiphosphodolichol. UDP-N-acetyl-D-glucosamine + N-Acetyl-D-glucosaminyldiphosphodolichol <=> UDP + N,N'-Chitobiosyldiphosphodolichol (R05970, EC 2.4.1.141). Catalysed by beta-1,4-N-acetylglucosaminyltransferase: PLICBS_004929 (28890735).
3. N,N'-Chitobiosyldiphosphodolichol <=> (GlcNAc)2 (Man)1 (PP-Dol)1. GDP-D-mannose + N,N'-Chitobiosyldiphosphodolichol <=> GDP + G00003 (R05972, EC 2.4.1.142). Catalysed by beta-1,4-mannosyltransferase: PLICBS_001018 (28882966).
4. (GlcNAc)2 (Man)1 (PP-Dol)1 <=> (GlcNAc)2 (Man)2 (PP-Dol)1. GDP-D-mannose + G00003 <=> GDP + G00004 (R05973, EC 2.4.1.132). Catalysed by alpha-1,3/alpha-1,6-mannosyltransferase: PLICBS_008045 (28889527).
5. (GlcNAc)2 (Man)2 (PP-Dol)1 <=> (GlcNAc)2 (Man)3 (PP-Dol)1. GDP-D-mannose + G00004 <=> GDP + G00005 (R06238, EC 2.4.1.257). Catalysed by alpha-1,3/alpha-1,6-mannosyltransferase: PLICBS_008045.
6. (GlcNAc)2 (Man)3 (PP-Dol)1 <=> (GlcNAc)2 (Man)4 (PP-Dol)1. G00005 + GDP-D-mannose <=> G10526 + GDP (R06127, EC 2.4.1.131). Catalysed by alpha-1,2-mannosyltransferase: PLICBS_009268 (28888846).
7. (GlcNAc)2 (Man)4 (PP-Dol)1 <=> (GlcNAc)2 (Man)5 (PP-Dol)1. G10526 + GDP-D-mannose <=> G00006 + GDP (R06128, EC 2.4.1.131). Catalysed by alpha-1,2-mannosyltransferase: PLICBS_009268.
8. (GlcNAc)2 (Man)5 (PP-Dol)1 <=> (GlcNAc)2 (Man)6 (PP-Dol)1. Dolichyl phosphate D-mannose + G00006 <=> Dolichyl phosphate + G10595 (R06258, EC 2.4.1.258). Catalysed by alpha-1,3-mannosyltransferase: PLICBS_003840 (28888671).
9. (GlcNAc)2 (Man)6 (PP-Dol)1 <=> (GlcNAc)2 (Man)7 (PP-Dol)1. Dolichyl phosphate D-mannose + G10595 <=> Dolichyl phosphate + G10596 (R06259, EC 2.4.1.259). Catalysed by alpha-1,2-mannosyltransferase: PLICBS_003703 (28888520).
10. (GlcNAc)2 (Man)7 (PP-Dol)1 <=> (GlcNAc)2 (Man)8 (PP-Dol)1. Dolichyl phosphate D-mannose + G10596 <=> Dolichyl phosphate + G10597 (R06260, EC 2.4.1.260). Catalysed by alpha-1,6-mannosyltransferase: PLICBS_007060 (28885504).
11. (GlcNAc)2 (Man)8 (PP-Dol)1 <=> (GlcNAc)2 (Man)9 (PP-Dol)1. Dolichyl phosphate D-mannose + G10597 <=> Dolichyl phosphate + G00007 (R06261, EC 2.4.1.261). Catalysed by alpha-1,2-mannosyltransferase: PLICBS_003703.
12. From the substrate of step 1: Dolichyl phosphate <=> Dolichyl beta-D-glucosyl phosphate. UDP-glucose + Dolichyl phosphate <=> UDP + Dolichyl beta-D-glucosyl phosphate (R01005, EC 2.4.1.117). Catalysed by dolichyl-phosphate beta-glucosyltransferase: PLICBS_003646 (28888457).
13. Dolichyl beta-D-glucosyl phosphate + (GlcNAc)2 (Man)9 (PP-Dol)1 <=> (Glc)1 (GlcNAc)2 (Man)9 (PP-Dol)1. Dolichyl D-glucosyl phosphate + G00007 <=> Dolichyl phosphate + G10598 (R06262, EC 2.4.1.267). Catalysed by alpha-1,3-glucosyltransferase: PLICBS_000527 (28883510).
14. (Glc)1 (GlcNAc)2 (Man)9 (PP-Dol)1 <=> (Glc)2 (GlcNAc)2 (Man)9 (PP-Dol)1. Dolichyl D-glucosyl phosphate + G10598 <=> Dolichyl phosphate + G10599 (R06263, EC 2.4.1.265). Catalysed by alpha-1,3-glucosyltransferase: PLICBS_002263 (28886950).
15. (Glc)2 (GlcNAc)2 (Man)9 (PP-Dol)1 <=> (Glc)3 (GlcNAc)2 (Man)9 (PP-Dol)1. Dolichyl D-glucosyl phosphate + G10599 <=> Dolichyl phosphate + G00008 (R06264, EC 2.4.1.256). Catalysed by alpha-1,2-glucosyltransferase: PLICBS_003824 (28888655).

Cholesterol biosynthesis, FPP => cholesterol (module M00101, partly present)
1. trans,trans-Farnesyl diphosphate <=> Presqualene diphosphate. Reaction R00702 (PLICBS_004197), as in step 1 of module M00102.
2. Presqualene diphosphate <=> Squalene. Reaction R02872 (PLICBS_004197), as in step 2 of module M00102.
3. Squalene <=> (S)-2,3-Epoxysqualene. Reaction R02874 (PLICBS_003645), as in step 3 of module M00102.
4. (S)-2,3-Epoxysqualene <=> Lanosterol. Reaction R03199 (PLICBS_009728), as in step 4 of module M00102.
5. Lanosterol <=> 4,4-Dimethyl-5alpha-cholesta-8,14,24-trien-3beta-ol. Reaction R05640 (PLICBS_006867, PLICBS_007320), as in step 5 of module M00102.
6. 4,4-Dimethyl-5alpha-cholesta-8,14,24-trien-3beta-ol <=> 14-Demethyllanosterol. Reaction R05639 (PLICBS_000327, PLICBS_003281), as in step 6 of module M00102.
7. 14-Demethyllanosterol <=> 4alpha-Methylzymosterol-4-carboxylate. Reaction R07509 (PLICBS_000980), as in step 7 of module M00102.
8. 4alpha-Methylzymosterol-4-carboxylate <=> 3-Keto-4-methylzymosterol. Reaction R07494 (PLICBS_007097), as in step 8 of module M00102.
9. 3-Keto-4-methylzymosterol <=> 4alpha-Methylzymosterol. Reaction R07495 (PLICBS_007603), as in step 9 of module M00102.
10. 4alpha-Methylzymosterol <=> 4alpha-Carboxy-5alpha-cholesta-8,24-dien-3beta-ol. Reaction R12403 (PLICBS_000980), as in step 10 of module M00102.
11. 4alpha-Carboxy-5alpha-cholesta-8,24-dien-3beta-ol <=> Zymosterone. Reaction R12404 (PLICBS_007097), as in step 11 of module M00102.
12. Zymosterone <=> Zymosterol. Reaction R12405 (PLICBS_007603), as in step 12 of module M00102.
13. Zymosterol <=> 5alpha-Cholest-8-en-3beta-ol. Zymosterol + NADPH + H+ <=> 5alpha-Cholest-8-en-3beta-ol + NADP+ (R07498, EC 1.3.1.72). Catalysed by Delta24-sterol reductase: PLICBS_009782 (28890454).
14. 5alpha-Cholest-8-en-3beta-ol <=> Lathosterol. Lathosterol <=> 5alpha-Cholest-8-en-3beta-ol (R03353, EC 5.3.3.5). Catalysed by cholestenol Delta-isomerase: PLICBS_000666 (28883358), PLICBS_005469 (28884198), PLICBS_006737 (28893252).
15. Lathosterol <=> 7-Dehydrocholesterol. Lathosterol + 2 Ferrocytochrome b5 + Oxygen + 2 H+ <=> 7-Dehydrocholesterol + 2 Ferricytochrome b5 + 2 H2O (R07215, EC 1.14.19.20). Catalysed by Delta7-sterol 5-desaturase: PLICBS_002287.
16. 7-Dehydrocholesterol <=> Cholesterol. Reaction R01451 or R01456. No gene is listed for this step.

Reductive pentose phosphate cycle (Calvin cycle) (module M00165, partly present)
1. CO2 + D-Ribulose 1,5-bisphosphate <=> 3-Phospho-D-glycerate. Reaction R00024. No gene is listed for this step.
2. 3-Phospho-D-glycerate <=> 3-Phospho-D-glyceroyl phosphate. Reaction R01512 (PLICBS_006658), as in step 7 of module M00001.
3. 3-Phospho-D-glyceroyl phosphate <=> D-Glyceraldehyde 3-phosphate. Reaction R01061 (PLICBS_008450), as in step 6 of module M00001.
4. D-Glyceraldehyde 3-phosphate <=> Glycerone phosphate. Reaction R01015 (PLICBS_003101, PLICBS_010468), as in step 5 of module M00001.
5. D-Glyceraldehyde 3-phosphate + Glycerone phosphate <=> D-Fructose 1,6-bisphosphate. Reaction R01068 (PLICBS_006872), as in step 4 of module M00001.
6. D-Fructose 1,6-bisphosphate <=> D-Fructose 6-phosphate. Reaction R00762 (PLICBS_007695, PLICBS_003859), as in step 8 of module M00003.
7. D-Fructose 6-phosphate + D-Glyceraldehyde 3-phosphate <=> D-Erythrose 4-phosphate + D-Xylulose 5-phosphate. Reaction R01067 (PLICBS_010425), as in step 8 of module M00004.
8. D-Erythrose 4-phosphate + Glycerone phosphate <=> Sedoheptulose 1,7-bisphosphate. Sedoheptulose 1,7-bisphosphate <=> Glycerone phosphate + D-Erythrose 4-phosphate (R01829, EC 4.1.2.13). Catalysed by fructose-bisphosphate aldolase, class II: PLICBS_006872.
9. From the product of step 7: D-Erythrose 4-phosphate + D-Fructose 6-phosphate <=> Sedoheptulose 7-phosphate + D-Glyceraldehyde 3-phosphate. Reaction R08575 (PLICBS_001651, PLICBS_008874, PLICBS_010287), as in step 7 of module M00004.
10. From the product of step 8: Sedoheptulose 1,7-bisphosphate <=> Sedoheptulose 7-phosphate. Sedoheptulose 1,7-bisphosphate + H2O <=> Sedoheptulose 7-phosphate + Orthophosphate (R01845, EC 3.1.3.37). Catalysed by sedoheptulose-bisphosphatase: PLICBS_002316 (28887012).
11. Sedoheptulose 7-phosphate + D-Glyceraldehyde 3-phosphate <=> D-Ribose 5-phosphate + D-Xylulose 5-phosphate. Reaction R01641 (PLICBS_010425), as in step 6 of module M00004.
12. D-Ribose 5-phosphate <=> D-Ribulose 5-phosphate. Reaction R01056 (PLICBS_004688, PLICBS_010467), as in step 5 of module M00004.
13. From the product of step 11: D-Xylulose 5-phosphate <=> D-Ribulose 5-phosphate. Reaction R01529 (PLICBS_002374), as in step 4 of module M00004.
14. D-Ribulose 5-phosphate <=> D-Ribulose 1,5-bisphosphate. Reaction R01523. No gene is listed for this step.

Tetrahydrofolate biosynthesis, GTP => THF (module M00126, partly present)
1. GTP <=> Formamidopyrimidine nucleoside triphosphate. GTP + H2O <=> Formamidopyrimidine nucleoside triphosphate (R00428, EC 3.5.4.16). Catalysed by GTP cyclohydrolase IA: PLICBS_009762 (28890432).
2. Formamidopyrimidine nucleoside triphosphate <=> 2,5-Diaminopyrimidine nucleoside triphosphate. Formamidopyrimidine nucleoside triphosphate + H2O <=> 2,5-Diaminopyrimidine nucleoside triphosphate + Formate (R05046, EC 3.5.4.16). Catalysed by GTP cyclohydrolase IA: PLICBS_009762.
3. 2,5-Diaminopyrimidine nucleoside triphosphate <=> 2,5-Diamino-6-(5'-triphosphoryl-3',4'-trihydroxy-2'-oxopentyl)-amino-4-oxopyrimidine (R05048, EC 3.5.4.16). Catalysed by GTP cyclohydrolase IA: PLICBS_009762.
4. 2,5-Diamino-6-(5'-triphosphoryl-3',4'-trihydroxy-2'-oxopentyl)-amino-4-oxopyrimidine <=> 7,8-Dihydroneopterin 3'-triphosphate. 7,8-Dihydroneopterin 3'-triphosphate + H2O <=> 2,5-Diamino-6-(5'-triphosphoryl-3',4'-trihydroxy-2'-oxopentyl)-amino-4-oxopyrimidine (R04639, EC 3.5.4.16). Catalysed by GTP cyclohydrolase IA: PLICBS_009762.
5. 7,8-Dihydroneopterin 3'-triphosphate <=> Dihydroneopterin phosphate. Reaction R04638. No gene is listed for this step.
6. Dihydroneopterin phosphate <=> 7,8-Dihydroneopterin. Reaction R04621. No gene is listed for this step.
Alternative to steps 5-6: 7,8-Dihydroneopterin 3'-triphosphate <=> 7,8-Dihydroneopterin. 7,8-Dihydroneopterin 3'-triphosphate + 3 H2O <=> 7,8-Dihydroneopterin + 3 Orthophosphate (R04620, EC 3.1.3.1). Catalysed by alkaline phosphatase: PLICBS_005731; alkaline phosphatase D: PLICBS_000315 (28883747), PLICBS_009563 (28890222).
7. 7,8-Dihydroneopterin <=> 6-(Hydroxymethyl)-7,8-dihydropterin. Reaction R03504. No gene is listed for this step.
8. 6-(Hydroxymethyl)-7,8-dihydropterin <=> 6-Hydroxymethyl-7,8-dihydropterin diphosphate. ATP + 6-(Hydroxymethyl)-7,8-dihydropterin <=> AMP + 6-Hydroxymethyl-7,8-dihydropterin diphosphate (R03503, EC 2.7.6.3). Catalysed by 2-amino-4-hydroxy-6-hydroxymethyldihydropteridine diphosphokinase / dihydropteroate synthase: PLICBS_000816 (28883195).
9. From the product of step 7: 6-(Hydroxymethyl)-7,8-dihydropterin <=> Dihydropteroate. 6-(Hydroxymethyl)-7,8-dihydropterin + 4-Aminobenzoate <=> Dihydropteroate + H2O (R03066, EC 2.5.1.15). Catalysed by 2-amino-4-hydroxy-6-hydroxymethyldihydropteridine diphosphokinase / dihydropteroate synthase: PLICBS_000816.
10. From the product of step 8: 6-Hydroxymethyl-7,8-dihydropterin diphosphate <=> Dihydropteroate. 6-Hydroxymethyl-7,8-dihydropterin diphosphate + 4-Aminobenzoate <=> Diphosphate + Dihydropteroate (R03067, EC 2.5.1.15). Catalysed by 2-amino-4-hydroxy-6-hydroxymethyldihydropteridine diphosphokinase / dihydropteroate synthase: PLICBS_000816.
11. Dihydropteroate <=> Dihydrofolate. ATP + Dihydropteroate + L-Glutamate <=> ADP + Orthophosphate + Dihydrofolate (R02237, EC 6.3.2.12, 6.3.2.17). Catalysed by folylpolyglutamate synthase: PLICBS_004414 (28891292), PLICBS_004413 (28891293); dihydrofolate synthase: PLICBS_001942 (28886600).
12. Dihydrofolate <=> Tetrahydrofolate. Tetrahydrofolate + NAD+ <=> Dihydrofolate + NADH + H+ (R00936, EC 1.5.1.3). Catalysed by dihydrofolate reductase: PLICBS_003054 (28887828). Alternatively: Tetrahydrofolate + NADP+ <=> Dihydrofolate + NADPH + H+ (R00939, EC 1.5.1.3). Catalysed by dihydrofolate reductase: PLICBS_003054.

GPI-anchor biosynthesis, core oligosaccharide (module M00065, partly present)
1. 1-Phosphatidyl-D-myo-inositol <=> (GlcNAc)1 (Ino-P)1. UDP-N-acetyl-D-glucosamine + 1-Phosphatidyl-D-myo-inositol <=> UDP + G00143 (R05916, EC 2.4.1.198). Catalysed by phosphatidylinositol N-acetylglucosaminyltransferase subunit A: PLICBS_008263 (28889286); phosphatidylinositol N-acetylglucosaminyltransferase subunit H: PLICBS_009301 (90643424); phosphatidylinositol N-acetylglucosaminyltransferase subunit C: PLICBS_001626 (28882338); phosphatidylinositol N-acetylglucosaminyltransferase subunit Q: PLICBS_005531 (28884264); phosphatidylinositol N-acetylglucosaminyltransferase subunit P: PLICBS_004476 (28891225); dolichol phosphate-mannose biosynthesis regulatory protein: PLICBS_003069 (28887844).
2. (GlcNAc)1 (Ino-P)1 <=> (GlcN)1 (Ino-P)1. G00143 + H2O <=> G00144 + Acetate (R05917, EC 3.5.1.89). Catalysed by N-acetylglucosaminylphosphatidylinositol deacetylase: PLICBS_005780 (28884537), PLICBS_003973 (28891865).
3. (GlcN)1 (Ino-P)1 <=> (GlcN)1 (Ino(acyl)-P)1. G00144 + Palmitoyl-CoA <=> G00145 + CoA (R05918, EC 2.3.-.-). Catalysed by glucosaminylphosphatidylinositol acyltransferase: PLICBS_004388 (28891929).
4. (GlcN)1 (Ino(acyl)-P)1 <=> (GlcN)1 (Ino(acyl)-P)1 (Man)1. Dolichyl phosphate D-mannose + G00145 <=> Dolichyl phosphate + G00146 (R05919, EC 2.4.1.-). Catalysed by GPI mannosyltransferase 1 subunit M: PLICBS_004194 (28892140).
5. (GlcN)1 (Ino(acyl)-P)1 (Man)1 <=> (GlcN)1 (Ino(acyl)-P)1 (Man)2. G00146 + Dolichyl phosphate D-mannose <=> G13128 + Dolichyl phosphate (R12350, EC 2.4.1.-). Catalysed by GPI mannosyltransferase 2: PLICBS_007732 (28886246).
6. (GlcN)1 (Ino(acyl)-P)1 (Man)2 <=> (GlcN)1 (Ino(acyl)-P)1 (Man)2 (EtN)1 (P)1. G13128 + Phosphatidylethanolamine <=> G00148 + 1,2-Diacyl-sn-glycerol (R12351, EC 2.7.-.-). Catalysed by GPI ethanolamine phosphate transferase 1: PLICBS_001230 (28882768).
7. (GlcN)1 (Ino(acyl)-P)1 (Man)2 (EtN)1 (P)1 <=> (GlcN)1 (Ino(acyl)-P)1 (Man)3 (EtN)1 (P)1. Dolichyl phosphate D-mannose + G00148 <=> Dolichyl phosphate + G00149 (R05922, EC 2.4.1.-). Catalysed by GPI mannosyltransferase 3: PLICBS_000597 (28883427).
8. (GlcN)1 (Ino(acyl)-P)1 (Man)3 (EtN)1 (P)1 <=> (GlcN)1 (Ino(acyl)-P)1 (Man)3 (EtN)2 (P)2. Phosphatidylethanolamine + G00149 <=> 1,2-Diacyl-sn-glycerol + G13044 (R08107, EC 2.7.-.-). Catalysed by GPI ethanolamine phosphate transferase 2/3 subunit F: PLICBS_002036 (28886706); GPI ethanolamine phosphate transferase 3 subunit O: PLICBS_000550 (28883484).
9. (GlcN)1 (Ino(acyl)-P)1 (Man)3 (EtN)2 (P)2 <=> (GlcN)1 (Ino(acyl)-P)1 (Man)3 (EtN)3 (P)3. Phosphatidylethanolamine + G13044 <=> 1,2-Diacyl-sn-glycerol + G13152 (R12702, EC 2.7.-.-). Catalysed by GPI ethanolamine phosphate transferase 2/3 subunit F: PLICBS_002036; ethanolamine phosphate transferase 2 subunit G: PLICBS_002280 (28886969).

De novo pyrimidine biosynthesis, glutamine (+ PRPP) => UMP (module M00051, partly present)
1. L-Glutamine <=> Carbamoyl phosphate. 2 ATP + L-Glutamine + HCO3- + H2O <=> 2 ADP + Orthophosphate + L-Glutamate + Carbamoyl phosphate (R00575, EC 6.3.5.5). Catalysed by carbamoyl-phosphate synthase large subunit: PLICBS_007083 (28885529); carbamoyl-phosphate synthase small subunit: PLICBS_001073 (28882905); carbamoyl-phosphate synthase / aspartate carbamoyltransferase: PLICBS_001001 (28882983).
2. Carbamoyl phosphate <=> N-Carbamoyl-L-aspartate. Carbamoyl phosphate + L-Aspartate <=> Orthophosphate + N-Carbamoyl-L-aspartate (R01397, EC 2.1.3.2). Catalysed by carbamoyl-phosphate synthase / aspartate carbamoyltransferase: PLICBS_001001.
3. N-Carbamoyl-L-aspartate <=> (S)-Dihydroorotate. (S)-Dihydroorotate + H2O <=> N-Carbamoyl-L-aspartate (R01993, EC 3.5.2.3). Catalysed by dihydroorotase: PLICBS_004804 (28890869).
4. (S)-Dihydroorotate <=> Orotate. (S)-Dihydroorotate + Fumarate <=> Orotate + Succinate (R01867, EC 1.3.98.1). Catalysed by dihydroorotate dehydrogenase (fumarate): PLICBS_010298 (28891650). Alternatively: (S)-Dihydroorotate + Quinone <=> Orotate + Hydroquinone (R01868, EC 1.3.5.2). Catalysed by dihydroorotate dehydrogenase: PLICBS_003805 (28888631).
5. Orotate + 5-Phospho-alpha-D-ribose 1-diphosphate <=> Orotidine 5'-phosphate. Orotidine 5'-phosphate + Diphosphate <=> Orotate + 5-Phospho-alpha-D-ribose 1-diphosphate (R01870, EC 2.4.2.10). Catalysed by orotate phosphoribosyltransferase: PLICBS_000916 (28883078); uridine monophosphate synthetase: PLICBS_008492 (28889034).
6. Orotidine 5'-phosphate <=> UMP. Orotidine 5'-phosphate <=> UMP + CO2 (R00965, EC 4.1.1.23). Catalysed by uridine monophosphate synthetase: PLICBS_008492.

Photorespiration (module M00532, partly present)
1. D-Ribulose 1,5-bisphosphate <=> 2-Phosphoglycolate + 3-Phospho-D-glycerate. Reaction R03140. No gene is listed for this step.
2. 2-Phosphoglycolate <=> Glycolate. Reaction R01334. No gene is listed for this step.
3. Glycolate + Oxygen <=> Glyoxylate + Hydrogen peroxide. Reaction R00475. No gene is listed for this step.
4. Hydrogen peroxide => Oxygen. 2 Hydrogen peroxide <=> Oxygen + 2 H2O (R00009, EC 1.11.1.6). Catalysed by catalase: PLICBS_001700 (28882260), PLICBS_002811 (28887569), PLICBS_002944 (28887711).
5. From the product of step 3: Glyoxylate + L-Glutamate <=> 2-Oxoglutarate + Glycine. Glycine + 2-Oxoglutarate <=> Glyoxylate + L-Glutamate (R00372, EC 2.6.1.44). Catalysed by alanine-glyoxylate transaminase / serine-glyoxylate transaminase / serine-pyruvate transaminase: PLICBS_008589 (90643347).
Alternative to step 5: Glyoxylate <=> Glycine. L-Alanine + Glyoxylate <=> Pyruvate + Glycine (R00369, EC 2.6.1.44). Catalysed by alanine-glyoxylate transaminase / serine-glyoxylate transaminase / serine-pyruvate transaminase: PLICBS_008589.
6. Glycine <=> L-Serine. Reaction R00945 (PLICBS_005377, PLICBS_010263), as in step 1 of module M00141.
7. L-Serine + Glyoxylate <=> Hydroxypyruvate + Glycine (R00588, EC 2.6.1.45). Catalysed by alanine-glyoxylate transaminase / serine-glyoxylate transaminase / serine-pyruvate transaminase: PLICBS_008589.
8. Hydroxypyruvate <=> D-Glycerate. D-Glycerate + NAD+ <=> Hydroxypyruvate + NADH + H+ (R01388, EC 1.1.1.26). Catalysed by glyoxylate reductase: PLICBS_000513 (28883526), PLICBS_005312 (28884036).
9. D-Glycerate <=> 3-Phospho-D-glycerate. ATP + D-Glycerate <=> ADP + 3-Phospho-D-glycerate (R01514, EC 2.7.1.31). Catalysed by D-glycerate 3-kinase: PLICBS_001030 (28882951), PLICBS_000753 (28883259).
10. From the product of step 7: Glycine <=> Ammonia. Reaction R01221 (PLICBS_003388, PLICBS_005677, PLICBS_007156, PLICBS_008947), as in step 4 of module M00621.

Riboflavin biosynthesis, fungi, GTP => riboflavin/FMN/FAD (module M00911, partly present)
1. GTP <=> 2,5-Diamino-6-(5-phospho-D-ribosylamino)pyrimidin-4(3H)-one. GTP + 4 H2O <=> Formate + 2,5-Diamino-6-(5-phospho-D-ribosylamino)pyrimidin-4(3H)-one + 2 Orthophosphate (R00425, EC 3.5.4.25). Catalysed by GTP cyclohydrolase II: PLICBS_001875 (28886528).
2. 2,5-Diamino-6-(5-phospho-D-ribosylamino)pyrimidin-4(3H)-one => 2,5-Diamino-6-(5-phospho-D-ribitylamino)pyrimidin-4(3H)-one. 2,5-Diamino-6-(5-phospho-D-ribosylamino)pyrimidin-4(3H)-one + NADH + H+ <=> 2,5-Diamino-6-(5-phospho-D-ribitylamino)pyrimidin-4(3H)-one + NAD+ (R09375, EC 1.1.1.302). Catalysed by 2,5-diamino-6-(ribosylamino)-4(3H)-pyrimidinone 5'-phosphate reductase: PLICBS_000893 (28883107). Alternatively: 2,5-Diamino-6-(5-phospho-D-ribosylamino)pyrimidin-4(3H)-one + NADPH + H+ <=> 2,5-Diamino-6-(5-phospho-D-ribitylamino)pyrimidin-4(3H)-one + NADP+ (R09376, EC 1.1.1.302). Catalysed by 2,5-diamino-6-(ribosylamino)-4(3H)-pyrimidinone 5'-phosphate reductase: PLICBS_000893.
3. 2,5-Diamino-6-(5-phospho-D-ribitylamino)pyrimidin-4(3H)-one <=> 5-Amino-6-(5'-phospho-D-ribitylamino)uracil. Reaction R09377. No gene is listed for this step.
4. 5-Amino-6-(5'-phospho-D-ribitylamino)uracil <=> 5-Amino-6-(1-D-ribitylamino)uracil. Reaction R07280. No gene is listed for this step.
5. New starting compound: D-Ribulose 5-phosphate <=> L-3,4-Dihydroxybutan-2-one 4-phosphate. D-Ribulose 5-phosphate <=> L-3,4-Dihydroxybutan-2-one 4-phosphate + Formate (R07281, EC 4.1.99.12). Catalysed by 3,4-dihydroxy 2-butanone 4-phosphate synthase: PLICBS_006035 (28884827), PLICBS_006978 (90643189).
6. 5-Amino-6-(1-D-ribitylamino)uracil + L-3,4-Dihydroxybutan-2-one 4-phosphate <=> 6,7-Dimethyl-8-(D-ribityl)lumazine. 5-Amino-6-(1-D-ribitylamino)uracil + L-3,4-Dihydroxybutan-2-one 4-phosphate <=> 6,7-Dimethyl-8-(D-ribityl)lumazine + 2 H2O + Orthophosphate (R04457, EC 2.5.1.78). Catalysed by 6,7-dimethyl-8-ribityllumazine synthase: PLICBS_007143 (28885602).
7. 6,7-Dimethyl-8-(D-ribityl)lumazine <=> Riboflavin. 2 6,7-Dimethyl-8-(D-ribityl)lumazine <=> Riboflavin + 5-Amino-6-(1-D-ribitylamino)uracil (R00066, EC 2.5.1.9). Catalysed by riboflavin synthase: PLICBS_007174 (28885637).
